One subsystem of blankName (saracardoso/Metabolic_Models), a genome-scale metabolic model of Homo sapiens: 67 reactions and 17 genes.

1. MAR00156, EC 6.2.1.2
   AMP + butyryl-CoA + PPi ⇌ ATP + butyrate + CoA  (cytosol)
   Genes: ACSM3 or ACSM2B or ACSM1 or ACSM5 or ACSM2A or ACSM4

2. MAR00165, EC 6.2.1.2
   AMP + pentanoyl-CoA + PPi ⇌ ATP + CoA + valeric acid  (cytosol)
   Genes: ACSM3 or ACSM2B or ACSM1 or ACSM5 or ACSM2A or ACSM4

3. MAR00168, EC 6.2.1.2
   AMP + hexanoyl-CoA + PPi ⇌ ATP + CoA + hexanoic acid  (cytosol)
   Genes: ACSM3 or ACSM2B or ACSM1 or ACSM5 or ACSM2A or ACSM4

4. MAR00171, EC 6.2.1.2
   AMP + heptanoyl-CoA + PPi → ATP + CoA + heptylic acid  (cytosol)
   Genes: ACSM3 or ACSM2B or ACSM1 or ACSM5 or ACSM2A or ACSM4 Closed in the default model.

5. MAR00174, EC 6.2.1.2
   AMP + octanoyl-CoA + PPi ⇌ ATP + CoA + octanoic acid  (cytosol)
   Genes: ACSM3 or ACSM2B or ACSM1 or ACSM5 or ACSM2A or ACSM4

6. MAR00177, EC 6.2.1.2
   AMP + nonanoyl-CoA + PPi → ATP + CoA + nonanoic acid  (cytosol)
   Genes: ACSM3 or ACSM2B or ACSM1 or ACSM5 or ACSM2A or ACSM4 Closed in the default model.

7. MAR00180, EC 6.2.1.2
   AMP + decanoyl-CoA + PPi ⇌ ATP + CoA + decanoic acid  (cytosol)
   Genes: ACSM3 or ACSM2B or ACSM1 or ACSM5 or ACSM2A or ACSM4

8. MAR00184, EC 6.2.1.2
   AMP + PPi + undecanoyl-CoA → ATP + CoA + undecylic acid  (cytosol)
   Genes: ACSM3 or ACSM2B or ACSM1 or ACSM5 or ACSM2A or ACSM4 Closed in the default model.

9. MAR00188, EC 6.2.1.3
   AMP + lauroyl-CoA + PPi → ATP + CoA + lauric acid  (cytosol)
   Genes: ACSL4 or ACSBG1 or ACSL3 or ACSBG2 or SLC27A2 or ACSL1 or ACSL6 or ACSL5 or MEIKIN Closed in the default model.

10. MAR00192, EC 6.2.1.3
   AMP + PPi + tridecanoyl-CoA ⇌ ATP + CoA + tridecylic acid  (cytosol)
   Genes: ACSL4 or ACSBG1 or ACSL3 or ACSBG2 or SLC27A2 or ACSL1 or ACSL6 or ACSL5 or MEIKIN

11. MAR00196, EC 6.2.1.3
   AMP + myristoyl-CoA + PPi → ATP + CoA + myristic acid  (cytosol)
   Genes: ACSL4 or ACSBG1 or ACSL3 or ACSBG2 or SLC27A2 or ACSL1 or ACSL6 or ACSL5 or MEIKIN Closed in the default model.

12. MAR00200, EC 6.2.1.3
   (9E)-tetradecenoic acid + ATP + CoA → (9E)-tetradecenoyl-CoA + AMP + PPi  (cytosol)
   Genes: ACSL4 or ACSBG1 or ACSL3 or ACSBG2 or SLC27A2 or ACSL1 or ACSL6 or ACSL5 or MEIKIN Closed in the default model.

13. MAR00204, EC 6.2.1.3
   (7Z)-tetradecenoic acid + ATP + CoA ⇌ (7Z)-tetradecenoyl-CoA + AMP + PPi  (cytosol)
   Genes: ACSL4 or ACSBG1 or ACSL3 or ACSBG2 or SLC27A2 or ACSL1 or ACSL6 or ACSL5 or MEIKIN

14. MAR00209, EC 6.2.1.3
   5-tetradecenoyl-CoA + AMP + PPi ⇌ ATP + CoA + physeteric acid  (cytosol)
   Genes: ACSL4 or ACSBG1 or ACSL3 or ACSBG2 or SLC27A2 or ACSL1 or ACSL6 or ACSL5 or MEIKIN

15. MAR00213, EC 6.2.1.3
   AMP + pentadecanoyl-CoA + PPi ⇌ ATP + CoA + pentadecylic acid  (cytosol)
   Genes: ACSL4 or ACSBG1 or ACSL3 or ACSBG2 or SLC27A2 or ACSL1 or ACSL6 or ACSL5 or MEIKIN

16. MAR00217, EC 6.2.1.3
   AMP + palmitoyl-CoA + PPi ⇌ ATP + CoA + palmitate  (cytosol)
   Genes: ACSL4 or ACSBG1 or ACSL3 or ACSBG2 or SLC27A2 or ACSL1 or ACSL6 or ACSL5 or MEIKIN
   Evidence: PMID 8584017, 10548543, 17379924, 17681178, 10548543

17. MAR00226, EC 6.2.1.3
   AMP + palmitoleoyl-CoA + PPi ⇌ ATP + CoA + palmitolate  (cytosol)
   Genes: ACSL4 or ACSBG1 or ACSL3 or ACSBG2 or SLC27A2 or ACSL1 or ACSL6 or ACSL5 or MEIKIN
   Evidence: PMID 8584017, 9784915, 10479480

18. MAR00233, EC 6.2.1.3
   7-hexadecenoyl-CoA + AMP + PPi → 7-palmitoleic acid + ATP + CoA  (cytosol)
   Genes: ACSL4 or ACSBG1 or ACSL3 or ACSBG2 or SLC27A2 or ACSL1 or ACSL6 or ACSL5 or MEIKIN Closed in the default model.

19. MAR00237, EC 6.2.1.3
   AMP + heptadecanoyl-CoA + PPi ⇌ ATP + CoA + margaric acid  (cytosol)
   Genes: ACSL4 or ACSBG1 or ACSL3 or ACSBG2 or SLC27A2 or ACSL1 or ACSL6 or ACSL5 or MEIKIN

20. MAR00241, EC 6.2.1.3
   (10Z)-heptadecenoic acid + ATP + CoA ⇌ (10Z)-heptadecenoyl-CoA + AMP + PPi  (cytosol)
   Genes: ACSL4 or ACSBG1 or ACSL3 or ACSBG2 or SLC27A2 or ACSL1 or ACSL6 or ACSL5 or MEIKIN

21. MAR00245, EC 6.2.1.3
   9-heptadecenoyl-CoA + AMP + PPi ⇌ 9-heptadecylenic acid + ATP + CoA  (cytosol)
   Genes: ACSL4 or ACSBG1 or ACSL3 or ACSBG2 or SLC27A2 or ACSL1 or ACSL6 or ACSL5 or MEIKIN

22. MAR00249, EC 6.2.1.3
   AMP + PPi + stearoyl-CoA ⇌ ATP + CoA + stearate  (cytosol)
   Genes: ACSL4 or ACSBG1 or ACOT2 or ACSL3 or ACSBG2 or SLC27A2 or ACSL1 or ACSL6 or ACOT4 or ACSL5 or MEIKIN
   Evidence: PMID 8584017

23. MAR00255, EC 6.2.1.3
   (13Z)-octadecenoic acid + ATP + CoA → (13Z)-octadecenoyl-CoA + AMP + PPi  (cytosol)
   Genes: ACSL4 or ACSBG1 or ACSL3 or ACSBG2 or SLC27A2 or ACSL1 or ACSL6 or ACSL5 or MEIKIN Closed in the default model.

24. MAR00271, EC 6.2.1.3
   (13Z)-octadecenoyl-CoA + AMP + PPi → (7Z)-octadecenoic acid + ATP + CoA  (cytosol)
   Genes: ACSL4 or ACSBG1 or ACSL3 or ACSBG2 or SLC27A2 or ACSL1 or ACSL6 or ACSL5 or MEIKIN Closed in the default model.

25. MAR00259, EC 6.2.1.3
   AMP + cis-vaccenoyl-CoA + PPi ⇌ ATP + cis-vaccenic acid + CoA  (cytosol)
   Genes: ACSL4 or ACSBG1 or ACSL3 or ACSBG2 or SLC27A2 or ACSL1 or ACSL6 or ACSL5 or MEIKIN

26. MAR00263, EC 6.2.1.3
   ATP + CoA + oleate → AMP + oleoyl-CoA + PPi  (cytosol)
   Genes: ACSL4 or ACSBG1 or ACSL3 or ACSBG2 or SLC27A2 or ACSL1 or ACSL6 or ACSL5 or MEIKIN
   Evidence: PMID 8584017 Closed in the default model.

27. MAR00267, EC 6.2.1.3
   (9E)-octadecenoyl-CoA + AMP + PPi ⇌ ATP + CoA + elaidate  (cytosol)
   Genes: ACSL4 or ACSBG1 or ACSL3 or ACSBG2 or SLC27A2 or ACSL1 or ACSL6 or ACSL5 or MEIKIN

28. MAR00275, EC 6.2.1.3
   (6Z,9Z)-octadecadienoic acid + ATP + CoA → (6Z,9Z)-octadecadienoyl-CoA + AMP + PPi  (cytosol)
   Genes: ACSL4 or ACSBG1 or ACSL3 or ACSBG2 or SLC27A2 or ACSL1 or ACSL6 or ACSL5 or MEIKIN Closed in the default model.

29. MAR00279, EC 6.2.1.3
   AMP + nonadecanoyl-CoA + PPi → ATP + CoA + nonadecylic acid  (cytosol)
   Genes: ACSL4 or ACSBG1 or ACSL3 or ACSBG2 or SLC27A2 or ACSL1 or ACSL6 or ACSL5 or MEIKIN Closed in the default model.

30. MAR00283, EC 6.2.1.3
   AMP + eicosanoyl-CoA + PPi ⇌ ATP + CoA + eicosanoate  (cytosol)
   Genes: ACSL4 or ACSBG1 or ACSL3 or ACSBG2 or SLC27A2 or ACSL1 or ACSL6 or ACSL5 or MEIKIN

31. MAR00289, EC 6.2.1.3
   (13Z)-eicosenoic acid + ATP + CoA ⇌ (13Z)-eicosenoyl-CoA + AMP + PPi  (cytosol)
   Genes: ACSL4 or ACSBG1 or ACSL3 or ACSBG2 or SLC27A2 or ACSL1 or ACSL6 or ACSL5 or MEIKIN

32. MAR00293, EC 6.2.1.3
   (11Z)-eicosenoyl-CoA + AMP + PPi ⇌ ATP + cis-gondoic acid + CoA  (cytosol)
   Genes: ACSL4 or ACSBG1 or ACSL3 or ACSBG2 or SLC27A2 or ACSL1 or ACSL6 or ACSL5 or MEIKIN

33. MAR00297, EC 6.2.1.3
   9-eicosenoic acid + ATP + CoA ⇌ 9-eicosenoyl-CoA + AMP + PPi  (cytosol)
   Genes: ACSL4 or ACSBG1 or ACSL3 or ACSBG2 or SLC27A2 or ACSL1 or ACSL6 or ACSL5 or MEIKIN

34. MAR00301, EC 6.2.1.3
   (8Z,11Z)-eicosadienoyl-CoA + AMP + PPi → 8,11-eicosadienoic acid + ATP + CoA  (cytosol)
   Genes: ACSL4 or ACSBG1 or ACSL3 or ACSBG2 or SLC27A2 or ACSL1 or ACSL6 or ACSL5 or MEIKIN Closed in the default model.

35. MAR00305, EC 6.2.1.3
   (5Z,8Z,11Z)-eicosatrienoyl-CoA + AMP + PPi ⇌ ATP + CoA + mead acid  (cytosol)
   Genes: ACSL4 or ACSBG1 or ACSL3 or ACSBG2 or SLC27A2 or ACSL1 or ACSL6 or ACSL5 or MEIKIN

36. MAR00309, EC 6.2.1.3
   AMP + heneicosanoyl-CoA + PPi ⇌ ATP + CoA + henicosanoic acid  (cytosol)
   Genes: ACSL4 or ACSBG1 or ACSL3 or ACSBG2 or SLC27A2 or ACSL1 or ACSL6 or ACSL5 or MEIKIN

37. MAR00313, EC 6.2.1.3
   AMP + docosanoyl-CoA + PPi ⇌ ATP + behenic acid + CoA  (cytosol)
   Genes: ACSL4 or ACSBG1 or ACSL3 or ACSBG2 or SLC27A2 or ACSL1 or ACSL6 or ACSL5 or MEIKIN

38. MAR00319, EC 6.2.1.3
   (13Z)-docosenoyl-CoA + AMP + PPi ⇌ ATP + cis-erucic acid + CoA  (cytosol)
   Genes: ACSL4 or ACSBG1 or ACSL3 or ACSBG2 or SLC27A2 or ACSL1 or ACSL6 or ACSL5 or MEIKIN

39. MAR00323, EC 6.2.1.3
   (11Z)-docosenoyl-CoA + AMP + PPi ⇌ ATP + cis-cetoleic acid + CoA  (cytosol)
   Genes: ACSL4 or ACSBG1 or ACSL3 or ACSBG2 or SLC27A2 or ACSL1 or ACSL6 or ACSL5 or MEIKIN

40. MAR00327, EC 6.2.1.3
   AMP + PPi + tricosanoyl-CoA ⇌ ATP + CoA + tricosanoic acid  (cytosol)
   Genes: ACSL4 or ACSBG1 or ACSL3 or ACSBG2 or SLC27A2 or ACSL1 or ACSL6 or ACSL5 or MEIKIN

41. MAR00331, EC 6.2.1.3
   AMP + PPi + tetracosanoyl-CoA → ATP + CoA + lignocerate  (cytosol)
   Genes: ACSL4 or ACSBG1 or ACSL3 or ACSBG2 or SLC27A2 or ACSL1 or ACSL6 or ACSL5 or MEIKIN Closed in the default model.

42. MAR00337, EC 6.2.1.3
   (15Z)-tetracosenoyl-CoA + AMP + PPi ⇌ ATP + CoA + nervonic acid  (cytosol)
   Genes: ACSL4 or ACSBG1 or ACSL3 or ACSBG2 or SLC27A2 or ACSL1 or ACSL6 or ACSL5 or MEIKIN

43. MAR00341, EC 6.2.1.3
   AMP + hexacosanoyl-CoA + PPi ⇌ ATP + cerotic acid + CoA  (cytosol)
   Genes: ACSL4 or ACSBG1 or ACSL3 or ACSBG2 or SLC27A2 or ACSL1 or ACSL6 or ACSL5 or MEIKIN

44. MAR00345, EC 6.2.1.3
   AMP + hexacosenoyl-CoA + PPi ⇌ ATP + CoA + ximenic acid  (cytosol)
   Genes: ACSL4 or ACSBG1 or ACSL3 or ACSBG2 or SLC27A2 or ACSL1 or ACSL6 or ACSL5 or MEIKIN

45. MAR00349, EC 6.2.1.3
   AMP + linolenoyl-CoA + PPi ⇌ ATP + CoA + linolenate  (cytosol)
   Genes: ACSL4 or ACSBG1 or ACSL3 or ACSBG2 or SLC27A2 or ACSL1 or ACSL6 or ACSL5 or MEIKIN

46. MAR00353, EC 6.2.1.3
   (6Z,9Z,12Z,15Z)-octadecatetraenoyl-CoA + AMP + PPi → ATP + CoA + stearidonic acid  (cytosol)
   Genes: ACSL4 or ACSBG1 or ACSL3 or ACSBG2 or SLC27A2 or ACSL1 or ACSL6 or ACSL5 or MEIKIN Closed in the default model.

47. MAR00357, EC 6.2.1.3
   (8Z,11Z,14Z,17Z)-eicosatetraenoyl-CoA + AMP + PPi ⇌ ATP + CoA + omega-3-arachidonic acid  (cytosol)
   Genes: ACSL4 or ACSBG1 or ACSL3 or ACSBG2 or SLC27A2 or ACSL1 or ACSL6 or ACSL5 or MEIKIN

48. MAR00361, EC 6.2.1.3
   (5Z,8Z,11Z,14Z,17Z)-eicosapentaenoyl-CoA + AMP + PPi ⇌ ATP + CoA + EPA  (cytosol)
   Genes: ACSL4 or ACSBG1 or ACSL3 or ACSBG2 or SLC27A2 or ACSL1 or ACSL6 or ACSL5 or MEIKIN
   Evidence: PMID 10479480, 9784915, 10479480, 9784915

49. MAR00365, EC 6.2.1.3
   (7Z,10Z,13Z,16Z,19Z)-docosapentaenoyl-CoA + AMP + PPi ⇌ ATP + CoA + DPA  (cytosol)
   Genes: ACSL4 or ACSBG1 or ACSL3 or ACSBG2 or SLC27A2 or ACSL1 or ACSL6 or ACSL5 or MEIKIN

50. MAR00369, EC 6.2.1.3
   (9Z,12Z,15Z,18Z,21Z)-TPA + ATP + CoA → (9Z,12Z,15Z,18Z,21Z)-tetracosapentaenoyl-CoA + AMP + PPi  (cytosol)
   Genes: ACSL4 or ACSBG1 or ACSL3 or ACSBG2 or SLC27A2 or ACSL1 or ACSL6 or ACSL5 or MEIKIN Closed in the default model.

51. MAR00373, EC 6.2.1.3
   (6Z,9Z,12Z,15Z,18Z,21Z)-THA + ATP + CoA ⇌ (6Z,9Z,12Z,15Z,18Z,21Z)-tetracosahexaenoyl-CoA + AMP + PPi  (cytosol)
   Genes: ACSL4 or ACSBG1 or ACSL3 or ACSBG2 or SLC27A2 or ACSL1 or ACSL6 or ACSL5 or MEIKIN
   Evidence: PMID 9784915, 9784915

52. MAR00377, EC 6.2.1.3
   (4Z,7Z,10Z,13Z,16Z,19Z)-docosahexaenoyl-CoA + AMP + PPi ⇌ ATP + CoA + DHA  (cytosol)
   Genes: ACSL4 or ACSBG1 or ACSL3 or ACSBG2 or SLC27A2 or ACSL1 or ACSL6 or ACSL5 or MEIKIN

53. MAR00381, EC 6.2.1.3
   (11Z,14Z,17Z)-eicosatrienoic acid + ATP + CoA ⇌ (11Z,14Z,17Z)-eicosatrienoyl-CoA + AMP + PPi  (cytosol)
   Genes: ACSL4 or ACSBG1 or ACSL3 or ACSBG2 or SLC27A2 or ACSL1 or ACSL6 or ACSL5 or MEIKIN

54. MAR00385, EC 6.2.1.3
   13,16,19-docosatrienoic acid + ATP + CoA ⇌ 13,16,19-docosatrienoyl-CoA + AMP + PPi  (cytosol)
   Genes: ACSL4 or ACSBG1 or ACSL3 or ACSBG2 or SLC27A2 or ACSL1 or ACSL6 or ACSL5 or MEIKIN

55. MAR00389, EC 6.2.1.3
   10,13,16,19-docosatetraenoic acid + ATP + CoA → 10,13,16,19-docosatetraenoyl-CoA + AMP + PPi  (cytosol)
   Genes: ACSL4 or ACSBG1 or ACSL3 or ACSBG2 or SLC27A2 or ACSL1 or ACSL6 or ACSL5 or MEIKIN Closed in the default model.

56. MAR00393, EC 6.2.1.3
   12,15,18,21-tetracosatetraenoic acid + ATP + CoA ⇌ 12,15,18,21-tetracosatetraenoyl-CoA + AMP + PPi  (cytosol)
   Genes: ACSL4 or ACSBG1 or ACSL3 or ACSBG2 or SLC27A2 or ACSL1 or ACSL6 or ACSL5 or MEIKIN

57. MAR00397, EC 6.2.1.3
   AMP + linoleoyl-CoA + PPi → ATP + CoA + linoleate  (cytosol)
   Genes: ACSL4 or ACSBG1 or ACSL3 or ACSBG2 or SLC27A2 or ACSL1 or ACSL6 or ACSL5 or MEIKIN
   Evidence: PMID 8584017 Closed in the default model.

58. MAR00401, EC 6.2.1.3
   AMP + gamma-linolenoyl-CoA + PPi ⇌ ATP + CoA + gamma-linolenate  (cytosol)
   Genes: ACSL4 or ACSBG1 or ACSL3 or ACSBG2 or SLC27A2 or ACSL1 or ACSL6 or ACSL5 or MEIKIN
   Evidence: PMID 8584017

59. MAR00405, EC 6.2.1.3
   AMP + dihomo-gamma-linolenoyl-CoA + PPi ⇌ ATP + CoA + dihomo-gamma-linolenate  (cytosol)
   Genes: ACSL4 or ACSBG1 or ACSL3 or ACSBG2 or SLC27A2 or ACSL1 or ACSL6 or ACSL5 or MEIKIN

60. MAR00409, EC 6.2.1.3
   AMP + arachidonyl-CoA + PPi ⇌ arachidonate + ATP + CoA  (cytosol)
   Genes: ACSL4 or ACSBG1 or ACSL3 or ACSBG2 or SLC27A2 or ACSL1 or ACSL6 or ACSL5 or MEIKIN
   Evidence: PMID 8584017, 12525535, 11889465

61. MAR00413, EC 6.2.1.3
   (7Z,10Z,13Z,16Z)-docosatetraenoyl-CoA + AMP + PPi ⇌ adrenic acid + ATP + CoA  (cytosol)
   Genes: ACSL4 or ACSBG1 or ACSL3 or ACSBG2 or SLC27A2 or ACSL1 or ACSL6 or ACSL5 or MEIKIN

62. MAR00417, EC 6.2.1.3
   (9Z,12Z,15Z,18Z)-TTA + ATP + CoA → (9Z,12Z,15Z,18Z)-tetracosatetraenoyl-CoA + AMP + PPi  (cytosol)
   Genes: ACSL4 or ACSBG1 or ACSL3 or ACSBG2 or SLC27A2 or ACSL1 or ACSL6 or ACSL5 or MEIKIN Closed in the default model.

63. MAR00421, EC 6.2.1.3
   (6Z,9Z,12Z,15Z,18Z)-TPA + ATP + CoA ⇌ (6Z,9Z,12Z,15Z,18Z)-tetracosapentaenoyl-CoA + AMP + PPi  (cytosol)
   Genes: ACSL4 or ACSBG1 or ACSL3 or ACSBG2 or SLC27A2 or ACSL1 or ACSL6 or ACSL5 or MEIKIN
   Evidence: PMID 10479480, 9784915, 10479480, 9784915

64. MAR00425, EC 6.2.1.3
   (4Z,7Z,10Z,13Z,16Z)-DPA + ATP + CoA → (4Z,7Z,10Z,13Z,16Z)-docosapentaenoyl-CoA + AMP + PPi  (cytosol)
   Genes: ACSL4 or ACSBG1 or ACSL3 or ACSBG2 or SLC27A2 or ACSL1 or ACSL6 or ACSL5 or MEIKIN Closed in the default model.

65. MAR00429, EC 6.2.1.3
   (11Z,14Z)-eicosadienoic acid + ATP + CoA ⇌ (11Z,14Z)-eicosadienoyl-CoA + AMP + PPi  (cytosol)
   Genes: ACSL4 or ACSBG1 or ACSL3 or ACSBG2 or SLC27A2 or ACSL1 or ACSL6 or ACSL5 or MEIKIN

66. MAR00433, EC 6.2.1.3
   (13Z,16Z)-docosadienoic acid + ATP + CoA ⇌ (13Z,16Z)-docosadienoyl-CoA + AMP + PPi  (cytosol)
   Genes: ACSL4 or ACSBG1 or ACSL3 or ACSBG2 or SLC27A2 or ACSL1 or ACSL6 or ACSL5 or MEIKIN

67. MAR00437, EC 6.2.1.3
   10,13,16-docosatrienoyl-CoA + AMP + PPi ⇌ 10,13,16-docosatriynoic acid + ATP + CoA  (cytosol)
   Genes: ACSL4 or ACSBG1 or ACSL3 or ACSBG2 or SLC27A2 or ACSL1 or ACSL6 or ACSL5 or MEIKIN

Subsystem: Fatty acid activation (cytosolic)